Phenylpropanoid biosynthesis in Sinorhizobium meliloti Rm41
Subsystem of Path2Models BMID000000142672, a genome-scale metabolic model of Sinorhizobium meliloti Rm41. It holds 4 reactions and 2 genes.
The model assigns no subsystems; reactions are grouped by the KEGG pathway of their KEGG reaction, so a group may be only a fragment of its pathway. Arrows are two-way because the pipeline did not curate directions.

1. Donor:hydrogen-peroxide oxidoreductase, EC 1.11.1.21, 1.11.1.7
   4-hydroxycinnamyl alcohol ⇌ p-hydroxyphenyl lignin  (intracellular)
   Genes: BN406_03513

2. Donor:hydrogen-peroxide oxidoreductase, EC 1.11.1.21, 1.11.1.7
   coniferol ⇌ guaiacyl lignin  (intracellular)
   Genes: BN406_03513

3. Donor:hydrogen-peroxide oxidoreductase, EC 1.11.1.21, 1.11.1.7
   sinapyl alcohol ⇌ syringal lignin  (intracellular)
   Genes: BN406_03513

4. beta-D-Glucosyl-2-coumarinate glucohydrolase, EC 3.2.1.21
   H2O + cis-beta-D-glucosyl-2-hydroxycinnamate ⇌ cis-2-coumarate + D-glucopyranose  (intracellular)
   Genes: BN406_02747